Alanine and aspartate metabolism in Helicobacter pylori A45
Subsystem of AGORA2 Helicobacter pylori A45, a genome-scale metabolic model of Helicobacter pylori A45, version 2.01. It holds 10 reactions and 9 genes.
Reactions are grouped by the subsystem they have in other AGORA2 strains.

reaction | equation | compartment | EC | gene rule | PMID
L-alanine dehydrogenase | L-alanine + H2O + NAD+ → H+ + NADH + Ammonium + Pyruvate | cytoplasm | 1.4.1.1 | 1231719.3.791.peg | -
Alanine Racemase | L-alanine ⇌ D-alanine | cytoplasm | 5.1.1.1 | 1231719.3.1163.peg | -
D-alanine--D-alanine ligase (EC 6.3.2.4) | 2 D-alanine + ATP → ADP + D-Alanyl-D-alanine + H+ + phosphate | cytoplasm | 6.3.2.4 | - | -
D-Amino acid dehydrogenase | D-alanine + FAD + H2O → FADH2 + Ammonium + Pyruvate | cytoplasm | 1.4.99.1 | C528_RS14485 | -
Argininosuccinate Lyase | N(omega)-(L-Arginino)succinate ⇌ L-arginine + Fumarate | cytoplasm | 4.3.2.1 | 1231719.3.1335_25.peg | -
Asparagine Synthase (Glutamine-Hydrolysing) | L-aspartate + ATP + L-glutamine + H2O → AMP + L-asparagine + L-glutamate + H+ + Diphosphate | cytoplasm | 6.3.5.4 | - | -
L-Asparagine:hydroxylamine gamma-aspartyltransferase | L-asparagine + H+ + Hydroxylamine ⇌ L-Aspartylhydroxamate + Ammonium | cytoplasm | - | WP_000117355.1 | -
L-Asparagine Amidohydrolase / Cyanoamino Acid Metabolism / Nitrogen Metabolism Ec:3.5.1.1 Ec:3.5.1.38 | L-asparagine + H2O → L-aspartate + Ammonium | cytoplasm | 3.5.1.38 | 1231719.3.135_15.peg | -
L-aspartase | L-aspartate → Fumarate + Ammonium | cytoplasm | 4.3.1.1 | WP_001916551.1 or C528_RS09985 | -
Aspartate Transaminase | 2-Oxoglutarate + L-aspartate ⇌ L-glutamate + Oxaloacetate | cytoplasm | 2.6.1.1 | 1231719.3.181.peg | -